Path2Models BMID000000141161: Aminobenzoate degradation
Organism: Ehrlichia chaffeensis (strain Arkansas)
1 reaction and 1 gene.
The model assigns no subsystems; reactions are grouped by the KEGG pathway of their KEGG reaction, so a group may be only a fragment of its pathway. Arrows are two-way because the pipeline did not curate directions.

reaction | equation | compartment | EC | gene rule | PMID
R07833 | CoA + 3-hydroxy-5- oxohexanoyl-CoA <=> acetyl-CoA(4-) + (S)-3-hydroxybutanoyl-CoA(4-) | intracellular | 2.3.1.- | ECH_0906 | -